One subsystem of agita_genomic (mishakula-group/Dechloromonas_agitata_GSM), a genome-scale metabolic model of an organism or community that the file does not name: 35 reactions and 3 genes.

reaction | equation | compartment | EC | gene rule | PMID
ATP:D-glucose 6-phosphotransferase | D-Glucose-c0 + ATP-c0 → H+-c0 + ADP-c0 + D-glucose-6-phosphate-c0 | cytosol | 2.7.1.1, 2.7.1.2 | NZ_KI912532_1_1518176_1517277 | -
D-glucose-6-phosphate aldose-ketose-isomerase | D-glucose-6-phosphate-c0 ⇌ D-fructose-6-phosphate | cytosol | 5.3.1.9 | NZ_KI912532_1_1506005_1504437 | -
beta-D-Glucose 6-phosphate ketol-isomerase | beta-D-Glucose 6-phosphate-c0 ⇌ D-fructose-6-phosphate | cytosol | 5.3.1.9 | NZ_KI912532_1_1506005_1504437 | -
alpha-D-Glucose 6-phosphate ketol-isomerase | D-glucose-6-phosphate-c0 ⇌ beta-D-Glucose 6-phosphate-c0 | cytosol | 5.3.1.9 | NZ_KI912532_1_1506005_1504437 | -
ITP:D-glucose 6-phosphotransferase | D-Glucose-c0 + ITP-c0 → H+-c0 + D-glucose-6-phosphate-c0 + IDP-c0 | cytosol | 2.7.1.1, 2.7.1.2 | NZ_KI912532_1_1518176_1517277 | -
ATP:D-fructose 6-phosphotransferase | ATP-c0 + D-Fructose-c0 → H+-c0 + ADP-c0 + D-fructose-6-phosphate | cytosol | 2.7.1.4 | NZ_KI912532_1_1518176_1517277 or NZ_KI912532_1_839601_840488 | -
ITP:D-fructose 6-phosphotransferase | ITP-c0 + D-Fructose-c0 → H+-c0 + IDP-c0 + D-fructose-6-phosphate | cytosol | 2.7.1.1, 2.7.1.2 | NZ_KI912532_1_1518176_1517277 | -
dATP:D-glucose 6-phosphotransferase | D-Glucose-c0 + dATP-c0 → H+-c0 + D-glucose-6-phosphate-c0 + dADP-c0 | cytosol | 2.7.1.1, 2.7.1.2 | NZ_KI912532_1_1518176_1517277 | -
dATP:D-fructose 6-phosphotransferase | D-Fructose-c0 + dATP-c0 → H+-c0 + D-fructose-6-phosphate + dADP-c0 | cytosol | 2.7.1.1, 2.7.1.2 | NZ_KI912532_1_1518176_1517277 | -
ATP:D-mannose 6-phosphotransferase | ATP-c0 + D-Mannose-c0 → H+-c0 + ADP-c0 + D-mannose-6-phosphate-c0 | cytosol | 2.7.1.7 | NZ_KI912532_1_1518176_1517277 or NZ_KI912532_1_839601_840488 | -
ITP:D-mannose 6-phosphotransferase | ITP-c0 + D-Mannose-c0 → H+-c0 + IDP-c0 + D-mannose-6-phosphate-c0 | cytosol | 2.7.1.1, 2.7.1.2 | NZ_KI912532_1_1518176_1517277 | -
dATP:D-mannose 6-phosphotransferase | dATP-c0 + D-Mannose-c0 → H+-c0 + D-mannose-6-phosphate-c0 + dADP-c0 | cytosol | 2.7.1.1, 2.7.1.2 | NZ_KI912532_1_1518176_1517277 | -
ATP:beta-D-glucose 6-phosphotransferase | ATP-c0 + beta-D-Glucose → H+-c0 + ADP-c0 + beta-D-Glucose 6-phosphate-c0 | cytosol | 2.7.1.1, 2.7.1.2 | NZ_KI912532_1_1518176_1517277 | -
ATP:D-glucosamine 6-phosphotransferase | ATP-c0 + GLUM-c0 → H+-c0 + ADP-c0 + D-Glucosamine phosphate-c0 | cytosol | 2.7.1.1, 2.7.1.2 | NZ_KI912532_1_1518176_1517277 | -
ITP:D-glucosamine 6-phosphotransferase | ITP-c0 + GLUM-c0 → H+-c0 + IDP-c0 + D-Glucosamine phosphate-c0 | cytosol | 2.7.1.1, 2.7.1.2 | NZ_KI912532_1_1518176_1517277 | -
dATP:D-glucosamine 6-phosphotransferase | dATP-c0 + GLUM-c0 → H+-c0 + D-Glucosamine phosphate-c0 + dADP-c0 | cytosol | 2.7.1.1, 2.7.1.2 | NZ_KI912532_1_1518176_1517277 | -
ITP:D-glucose 6-phosphotransferase | ITP-c0 + alpha-D-Glucose-c0 → H+-c0 + IDP-c0 + alpha-D-Glucose 6-phosphate-c0 | cytosol | 2.7.1.1, 2.7.1.2 | NZ_KI912532_1_1518176_1517277 | -
alpha-D-Glucose 6-phosphate ketol-isomerase | alpha-D-Glucose 6-phosphate-c0 ⇌ beta-D-Fructose 6-phosphate-c0 | cytosol | 5.3.1.9 | NZ_KI912532_1_1506005_1504437 | -
ITP:D-glucose 6-phosphotransferase | ITP-c0 + beta-D-Glucose → H+-c0 + IDP-c0 + beta-D-Glucose 6-phosphate-c0 | cytosol | 2.7.1.1, 2.7.1.2 | NZ_KI912532_1_1518176_1517277 | -
ATP:D-fructose 6-phosphotransferase | ATP-c0 + D-Fructose-c0 → H+-c0 + ADP-c0 + beta-D-Fructose 6-phosphate-c0 | cytosol | 2.7.1.4 | NZ_KI912532_1_1518176_1517277 or NZ_KI912532_1_839601_840488 | -
ITP:D-fructose 6-phosphotransferase | ITP-c0 + D-Fructose-c0 → H+-c0 + IDP-c0 + beta-D-Fructose 6-phosphate-c0 | cytosol | 2.7.1.1, 2.7.1.2 | NZ_KI912532_1_1518176_1517277 | -
dATP:D-glucose 6-phosphotransferase | dATP-c0 + alpha-D-Glucose-c0 → H+-c0 + dADP-c0 + alpha-D-Glucose 6-phosphate-c0 | cytosol | 2.7.1.1, 2.7.1.2 | NZ_KI912532_1_1518176_1517277 | -
dATP:D-glucose 6-phosphotransferase | dATP-c0 + beta-D-Glucose → H+-c0 + dADP-c0 + beta-D-Glucose 6-phosphate-c0 | cytosol | 2.7.1.1, 2.7.1.2 | NZ_KI912532_1_1518176_1517277 | -
dATP:D-fructose 6-phosphotransferase | D-Fructose-c0 + dATP-c0 → H+-c0 + dADP-c0 + beta-D-Fructose 6-phosphate-c0 | cytosol | 2.7.1.1, 2.7.1.2 | NZ_KI912532_1_1518176_1517277 | -
ATP:D-mannose 6-phosphotransferase | ATP-c0 + ALPHA-D-MANNOSE → H+-c0 + ADP-c0 + D-mannose-6-phosphate-c0 | cytosol | 2.7.1.1, 2.7.1.2 | NZ_KI912532_1_1518176_1517277 | -
ATP:D-mannose 6-phosphotransferase | ATP-c0 + beta-D-Mannose → H+-c0 + ADP-c0 + D-mannose-6-phosphate-c0 | cytosol | 2.7.1.1, 2.7.1.2 | NZ_KI912532_1_1518176_1517277 | -
ITP:D-mannose 6-phosphotransferase | ITP-c0 + ALPHA-D-MANNOSE → H+-c0 + IDP-c0 + D-mannose-6-phosphate-c0 | cytosol | 2.7.1.1, 2.7.1.2 | NZ_KI912532_1_1518176_1517277 | -
ITP:D-mannose 6-phosphotransferase | ITP-c0 + beta-D-Mannose → H+-c0 + IDP-c0 + D-mannose-6-phosphate-c0 | cytosol | 2.7.1.1, 2.7.1.2 | NZ_KI912532_1_1518176_1517277 | -
dATP:D-mannose 6-phosphotransferase | dATP-c0 + ALPHA-D-MANNOSE → H+-c0 + D-mannose-6-phosphate-c0 + dADP-c0 | cytosol | 2.7.1.1, 2.7.1.2 | NZ_KI912532_1_1518176_1517277 | -
dATP:D-mannose 6-phosphotransferase | dATP-c0 + beta-D-Mannose → H+-c0 + D-mannose-6-phosphate-c0 + dADP-c0 | cytosol | 2.7.1.1, 2.7.1.2 | NZ_KI912532_1_1518176_1517277 | -
ATP:alpha-D-glucose 6-phosphotransferase | ATP-c0 + alpha-D-Glucose-c0 → H+-c0 + ADP-c0 + alpha-D-Glucose 6-phosphate-c0 | cytosol | 2.7.1.1, 2.7.1.2 | NZ_KI912532_1_1518176_1517277 | -
ATP:D-glucosamine 6-phosphotransferase | ATP-c0 + beta-D-Glucosamine → H+-c0 + ADP-c0 + D-Glucosamine phosphate-c0 | cytosol | 2.7.1.1, 2.7.1.2 | NZ_KI912532_1_1518176_1517277 | -
ITP:D-glucosamine 6-phosphotransferase | ITP-c0 + beta-D-Glucosamine → H+-c0 + IDP-c0 + D-Glucosamine phosphate-c0 | cytosol | 2.7.1.1, 2.7.1.2 | NZ_KI912532_1_1518176_1517277 | -
dATP:D-glucosamine 6-phosphotransferase | dATP-c0 + beta-D-Glucosamine → H+-c0 + D-Glucosamine phosphate-c0 + dADP-c0 | cytosol | 2.7.1.1, 2.7.1.2 | NZ_KI912532_1_1518176_1517277 | -
ATP:D-fructose 6-phosphotransferase | ATP-c0 + beta-D-Fructose-c0 → H+-c0 + ADP-c0 + beta-D-Fructose 6-phosphate-c0 | cytosol | 2.7.1.4 | NZ_KI912532_1_1518176_1517277 or NZ_KI912532_1_839601_840488 | -

Subsystem: sucrose degradation III (sucrose invertase)